One subsystem of 1496.5998.PATRIC.KEGGprot.bhi (csbl/cdifficile_diet_interactions), a genome-scale metabolic model of an organism or community that the file does not name: 7 reactions and 9 genes.
The model file names no subsystems; reactions are grouped by the subsystem or pathway that their identifiers have in BiGG, VMH, KEGG or MetaCyc, so a group may be only a fragment of its pathway.
Identifiers like toc:Toce_0214 are KEGG genes, often of other species, which seem to stand in for this genome's matching genes.

1. cis-3-Chloro-2-propene-1-ol:NAD+ oxidoreductase, EC 1.1.1.1
   cis-3-Chloro-2-propene-1-ol + NAD ⇌ cis-3-Chloroallyl aldehyde + NADH + H+  (cytosol)
   Genes: toc:Toce_0214 or cdf:CD630_03340 or pdc:CDIF630_03291 or phy:AJ81_06075 or pdc:CDIF630_03250

2. rxn06890, EC 1.2.1.3
   H2O + cis-3-Chloroallyl aldehyde → cis-3-Chloroacrylic acid + 3 H+  (cytosol)
   Genes: cdf:CD630_22060

3. Reduced Ferredoxin:Acetylene Oxidoreductase (Atp-Hydrolysing), EC 1.18.6.1
   Ethyne + H2O + ATP + H+ + Reducedferredoxin ⇌ Ethylene + ADP + Phosphate + Oxidizedferredoxin  (cytosol)
   Genes: mzi:HWN40_01995 or metf:CFE53_03355

4. Chloroacetaldehyde:NAD+ oxidoreductase, EC 1.2.1.-, 1.2.1.3
   2-Chloroethanal + H2O + NAD ⇌ Chloroacetic acid + NADH + 2 H+  (cytosol)
   Genes: cdf:CD630_22060

5. rxn03790, EC 1.97.1.8
   PCE + H+ ⇌ TCE + Cl-  (cytosol)
   Genes: shal:SHALO_1495

6. rxn03792, EC 1.97.1.8
   TCE + H+ ⇌ cis-1,2-Dichloroethene + Cl-  (cytosol)
   Genes: shal:SHALO_1495

7. rxn03791, EC 1.97.1.8
   H+ + TCE ⇌ trans-1,2-Dichloroethene + Cl-  (cytosol)
   Genes: shal:SHALO_1495

Subsystem: Chloroalkane and chloroalkene degradation